A KEGG organism pathway
Organism: Aliarcobacter butzleri ED-1 (Prokaryotes > Bacteria > Campylobacterota > Aliarcobacter)
Derived from the reference map by orthology, which does not show that the pathway is active here.

## Reaction sequence 1
1. UMP <=> UDP. ATP + UMP <=> ADP + UDP (R00158, EC 2.7.4.22). Catalysed by uridylate kinase: ABED_0604.
2. UDP <=> UTP. ATP + UDP <=> ADP + UTP (R00156, EC 2.7.4.6). Catalysed by nucleoside-diphosphate kinase: ABED_0274.
3. UTP => CTP. ATP + UTP + Ammonia <=> ADP + Orthophosphate + CTP (R00571, EC 6.3.4.2). Catalysed by CTP synthase: ABED_2067. Alternatively: ATP + UTP + L-Glutamine + H2O <=> ADP + Orthophosphate + CTP + L-Glutamate (R00573, EC 6.3.4.2). Catalysed by CTP synthase: ABED_2067.
4. CTP <=> CDP. ATP + CDP <=> ADP + CTP (R00570, EC 2.7.4.6). Catalysed by nucleoside-diphosphate kinase: ABED_0274.

## Reaction sequence 2
1. ADP => dADP. dADP + Thioredoxin disulfide + H2O <=> Thioredoxin + ADP (R02017, EC 1.17.4.1). Catalysed by ribonucleoside-diphosphate reductase alpha chain: ABED_0020; ribonucleoside-diphosphate reductase beta chain: ABED_0021.
2. dADP => dATP. ATP + dADP <=> ADP + dATP (R01137, EC 2.7.4.6). Catalysed by nucleoside-diphosphate kinase: ABED_0274.
3. New starting compound: GDP => dGDP. dGDP + Thioredoxin disulfide + H2O <=> GDP + Thioredoxin (R02019, EC 1.17.4.1). Catalysed by ribonucleoside-diphosphate reductase alpha chain: ABED_0020; ribonucleoside-diphosphate reductase beta chain: ABED_0021.
4. dGDP => dGTP. ATP + dGDP <=> ADP + dGTP (R01857, EC 2.7.4.6). Catalysed by nucleoside-diphosphate kinase: ABED_0274.
5. New starting compound: CDP => dCDP. dCDP + Thioredoxin disulfide + H2O <=> Thioredoxin + CDP (R02024, EC 1.17.4.1). Catalysed by ribonucleoside-diphosphate reductase alpha chain: ABED_0020; ribonucleoside-diphosphate reductase beta chain: ABED_0021.
6. dCDP <=> dCTP. ATP + dCDP <=> ADP + dCTP (R02326, EC 2.7.4.6). Catalysed by nucleoside-diphosphate kinase: ABED_0274.
7. New starting compound: UDP => dUDP. dUDP + Thioredoxin disulfide + H2O <=> Thioredoxin + UDP (R02018, EC 1.17.4.1). Catalysed by ribonucleoside-diphosphate reductase alpha chain: ABED_0020; ribonucleoside-diphosphate reductase beta chain: ABED_0021.
8. dUDP <=> dUTP. ATP + dUDP <=> ADP + dUTP (R02331, EC 2.7.4.6). Catalysed by nucleoside-diphosphate kinase: ABED_0274.

## Reaction sequence 3
1. L-Glutamine => Carbamoyl phosphate. 2 ATP + L-Glutamine + HCO3- + H2O <=> 2 ADP + Orthophosphate + L-Glutamate + Carbamoyl phosphate (R00575, EC 6.3.5.5). Catalysed by carbamoyl-phosphate synthase large subunit: ABED_1280; carbamoyl-phosphate synthase small subunit: ABED_0121.
2. Carbamoyl phosphate => N-Carbamoyl-L-aspartate. Carbamoyl phosphate + L-Aspartate <=> Orthophosphate + N-Carbamoyl-L-aspartate (R01397, EC 2.1.3.2). Catalysed by aspartate carbamoyltransferase catalytic subunit: ABED_0244.
3. N-Carbamoyl-L-aspartate <=> (S)-Dihydroorotate. (S)-Dihydroorotate + H2O <=> N-Carbamoyl-L-aspartate (R01993, EC 3.5.2.3). Catalysed by dihydroorotase: ABED_0184.
4. (S)-Dihydroorotate <=> Orotate. (S)-Dihydroorotate + Quinone <=> Orotate + Hydroquinone (R01868, EC 1.3.5.2). Catalysed by dihydroorotate dehydrogenase: ABED_0828.
5. Orotate + 5-Phospho-alpha-D-ribose 1-diphosphate <=> Orotidine 5'-phosphate. Orotidine 5'-phosphate + Diphosphate <=> Orotate + 5-Phospho-alpha-D-ribose 1-diphosphate (R01870, EC 2.4.2.10). Catalysed by orotate phosphoribosyltransferase: ABED_2084.
6. Orotidine 5'-phosphate => UMP. Orotidine 5'-phosphate <=> UMP + CO2 (R00965, EC 4.1.1.23). Catalysed by orotidine-5'-phosphate decarboxylase: ABED_1681.

## Reaction sequence 4 (genes listed for only part of it)
1. UDP => dUDP. Reaction R02018 (ABED_0020, ABED_0021), as in step 7 of reaction sequence 2.
2. dUDP <=> dUTP. Reaction R02331 (ABED_0274), as in step 8 of reaction sequence 2.
3. dUTP => dUMP. Reaction R02100. No gene is listed for this step.
4. dUMP => dTMP. 5,10-Methylenetetrahydrofolate + dUMP + NADPH + H+ <=> Tetrahydrofolate + dTMP + NADP+ (R06613, EC 2.1.1.148). Catalysed by thymidylate synthase (FAD): ABED_2154.
5. dTMP => dTDP. ATP + dTMP <=> ADP + dTDP (R02094, EC 2.7.4.9). Catalysed by dTMP kinase: ABED_0912.
6. dTDP <=> dTTP. ATP + dTDP <=> ADP + dTTP (R02093, EC 2.7.4.6). Catalysed by nucleoside-diphosphate kinase: ABED_0274.

## Further reactions
- UMP => Uridine. UMP + H2O <=> Uridine + Orthophosphate (R00963, EC 3.1.3.5). Catalysed by 5'/3'-nucleotidase: ABED_2074.
- Uridine <=> Uracil. Uridine + Orthophosphate <=> Uracil + alpha-D-Ribose 1-phosphate (R01876, EC 2.4.2.2). Catalysed by purine/pyrimidine-nucleoside phosphorylase: ABED_0686, ABED_0953.
- dUMP => dUDP. ATP + dUMP <=> ADP + dUDP (R02098, EC 2.7.4.9). Catalysed by dTMP kinase: ABED_0912.
- dUMP => Deoxyuridine. dUMP + H2O <=> Deoxyuridine + Orthophosphate (R02102, EC 3.1.3.5). Catalysed by 5'/3'-nucleotidase: ABED_2074.
- dTMP => Thymidine. dTMP + H2O <=> Thymidine + Orthophosphate (R01569, EC 3.1.3.5). Catalysed by 5'/3'-nucleotidase: ABED_2074.
- Thymidine <=> Thymine + 2-Deoxy-D-ribose 1-phosphate. Thymidine + Orthophosphate <=> Thymine + 2-Deoxy-D-ribose 1-phosphate (R01570, EC 2.4.2.2). Catalysed by purine/pyrimidine-nucleoside phosphorylase: ABED_0686, ABED_0953.
- dTTP => dTMP. dTTP + H2O <=> dTMP + Diphosphate (R11323, EC 3.6.1.-). Catalysed by nucleoside triphosphate pyrophosphatase: ABED_1936.
- UTP => UMP. UTP + H2O <=> UMP + Diphosphate (R00662, EC 3.6.1.-). Catalysed by nucleoside triphosphate pyrophosphatase: ABED_1936; UTP pyrophosphatase: ABED_0250.
- UTP => dUTP. UTP + Formate <=> dUTP + CO2 + H2O (R11635, EC 1.1.98.6). Catalysed by ribonucleoside-triphosphate reductase (formate): ABED_1161.
- CTP => CMP. CTP + H2O <=> CMP + Diphosphate (R00515, EC 3.6.1.-). Catalysed by nucleoside triphosphate pyrophosphatase: ABED_1936.
- Cytosine <=> Cytidine. Cytidine + Orthophosphate <=> Cytosine + alpha-D-Ribose 1-phosphate (R02296, EC 2.4.2.2). Catalysed by purine/pyrimidine-nucleoside phosphorylase: ABED_0686, ABED_0953.
- CMP => Cytidine. CMP + H2O <=> Cytidine + Orthophosphate (R00511, EC 3.1.3.5). Catalysed by 5'/3'-nucleotidase: ABED_2074.
- dCMP => dUMP. dCMP + H2O <=> dUMP + Ammonia (R01663, EC 3.5.4.12). Catalysed by dCMP deaminase: ABED_0039.
- dCMP => Deoxycytidine. dCMP + H2O <=> Deoxycytidine + Orthophosphate (R01664, EC 3.1.3.5). Catalysed by 5'/3'-nucleotidase: ABED_2074.
- 2'-Deoxy-5-hydroxymethylcytidine-5'-diphosphate => 2'-Deoxy-5-hydroxymethylcytidine-5'-triphosphate. 2'-Deoxy-5-hydroxymethylcytidine-5'-diphosphate + ATP <=> 2'-Deoxy-5-hydroxymethylcytidine-5'-triphosphate + ADP (R00139, EC 2.7.4.6). Catalysed by nucleoside-diphosphate kinase: ABED_0274.
- CTP => dCTP. CTP + Formate <=> dCTP + CO2 + H2O (R11636, EC 1.1.98.6). Catalysed by ribonucleoside-triphosphate reductase (formate): ABED_1161.
- 2',3'-Cyclic UMP => 3'-UMP. 2',3'-Cyclic UMP + H2O <=> 3'-UMP (R03538, EC 3.1.4.16). Catalysed by 2',3'-cyclic-nucleotide 2'-phosphodiesterase: ABED_0396.
- 3'-UMP => Uridine. 3'-UMP + H2O <=> Uridine + Orthophosphate (R01877, EC 3.1.3.6). Catalysed by 5'/3'-nucleotidase: ABED_2074.
- 2',3'-Cyclic CMP => 3'-CMP. 2',3'-Cyclic CMP + H2O <=> 3'-CMP (R03929, EC 3.1.4.16). Catalysed by 2',3'-cyclic-nucleotide 2'-phosphodiesterase: ABED_0396.
- 3'-CMP => Cytidine. 3'-CMP + H2O <=> Cytidine + Orthophosphate (R02370, EC 3.1.3.6). Catalysed by 5'/3'-nucleotidase: ABED_2074.

The pathway described above: Pyrimidine metabolism - Aliarcobacter butzleri ED-1
KEGG pathway abt00240
Class: Metabolism > Nucleotide metabolism

## Modules complete in this genome
- Pyrimidine ribonucleotide biosynthesis, UMP => UDP/UTP,CDP/CTP (M00052)
- Deoxyribonucleotide biosynthesis, ADP/GDP/CDP/UDP => dATP/dGTP/dCTP/dUTP (M00053)
